Cardiolipin Biosynthesis CL(16:0/16:0/22:5(4Z,7Z,10Z,13Z,16Z)/16:1(9Z)) (SMP0077223, PW078239)

Organism: Bos taurus
Category: Metabolite Pathway / Metabolic
Propagated by homology from SMP0027025

Reactions and transport:
1. NADH + Dihydroxyacetone phosphate + Hydrogen Ion => NAD + Glycerol 3-phosphate; enzyme: Glycerol-3-phosphate dehydrogenase [NAD(+)], cytoplasmic (GPD1)
2. Palmityl-CoA + Glycerol 3-phosphate => Coenzyme A + LPA(16:0/0:0); enzyme: Dihydroxyacetone phosphate acyltransferase (GNPAT)
3. Palmityl-CoA + LPA(16:0/0:0) => Coenzyme A + PA(16:0/16:0); enzyme: 1-acyl-sn-glycerol-3-phosphate acyltransferase delta (AGPAT4)
4. Transport: PA(16:0/16:0) [Mitochondrial Outer Membrane] => PA(16:0/16:0) [Mitochondrial Inner Membrane]
5. Cytidine triphosphate + PA(16:0/16:0) => Pyrophosphate + CDP-DG(16:0/16:0); enzyme: Phosphatidate cytidylyltransferase 2 (CDS2); EC 2.7.7.41
6. Glycerol 3-phosphate + CDP-DG(16:0/16:0) => Cytidine monophosphate + PGP(16:0/16:0); enzyme: CDP-diacylglycerol--glycerol-3-phosphate 3-phosphatidyltransferase, mitochondrial (PGS1); EC 2.7.8.5
7. Water + PGP(16:0/16:0) => PG(16:0/16:0) + Phosphate; enzyme: Protein tyrosine phosphatase, mitochondrial 1 (PTPMT1)
8. CDP-DG(22:5(4Z,7Z,10Z,13Z,16Z)/16:1(9Z)) + PG(16:0/16:0) => Cytidine monophosphate + CL(16:0/16:0/22:5(4Z,7Z,10Z,13Z,16Z)/16:1(9Z)); enzyme: CRLS1 protein (CRLS1)

Linked pathways:
Glycolysis via Dihydroxyacetone phosphate

Proteins:
Glycerol-3-phosphate dehydrogenase [NAD(+)], cytoplasmic (GPD1, Q5EA88); Phosphatidate cytidylyltransferase 2 (CDS2, A0JNC1); Dihydroxyacetone phosphate acyltransferase (GNPAT, A4IF87); CDP-diacylglycerol--glycerol-3-phosphate 3-phosphatidyltransferase, mitochondrial (PGS1, Q2KJ28); CRLS1 protein (CRLS1, A5PJS7); Protein tyrosine phosphatase, mitochondrial 1 (PTPMT1, Q2NKZ7); 1-acyl-sn-glycerol-3-phosphate acyltransferase delta (AGPAT4, Q5E9R2)

Metabolites:
CDP-DG(16:0/16:0); CDP-DG(22:5(4Z,7Z,10Z,13Z,16Z)/16:1(9Z)); CL(16:0/16:0/22:5(4Z,7Z,10Z,13Z,16Z)/16:1(9Z)); Coenzyme A; Cytidine monophosphate; Cytidine triphosphate; Dihydroxyacetone phosphate; Glycerol 3-phosphate; Hydrogen Ion; LPA(16:0/0:0); NAD; NADH; PA(16:0/16:0); PG(16:0/16:0); PGP(16:0/16:0); Palmityl-CoA; Phosphate; Pyrophosphate; Water

Summary:
Cardiolipin (CL) is an important component of the inner mitochondrial membrane where it constitutes about 20% of the total lipid composition. It is essential for the optimal function of numerous enzymes that are involved in mitochondrial energy metabolism. (Wikipedia) Cardiolipin biosynthesis occurs mainly in the mitochondria, but there also exists an alternative synthesis route for CDP-diacylglycerol that takes place in the endoplasmic reticulum. This second route may supplement this pathway. All membrane-localized enzymes are coloured dark green in the image. First, dihydroxyacetone phosphate (or glycerone phosphate) from glycolysis is used by the cytosolic enzyme glycerol-3-phosphate dehydrogenase [NAD(+)] to synthesize sn-glycerol 3-phosphate. Second, the mitochondrial outer membrane enzyme glycerol-3-phosphate acyltransferase esterifies an acyl-group to the sn-1 position of sn-glycerol 3-phosphate to form 1-acyl-sn-glycerol 3-phosphate (lysophosphatidic acid or LPA). Third, the enzyme 1-acyl-sn-glycerol-3-phosphate acyltransferase converts LPA into phosphatidic acid (PA or 1,2-diacyl-sn-glycerol 3-phosphate) by esterifying an acyl-group to the sn-2 position of the glycerol backbone. PA is then transferred to the inner mitochondrial membrane to continue cardiolipin synthesis. Fourth, magnesium-dependent phosphatidate cytidylyltransferase catalyzes the conversion of PA into CDP-diacylglycerol. Fifth, CDP-diacylglycerol--glycerol-3-phosphate 3-phosphatidyltransferase synthesizes phosphatidylglycerophosphate (PGP). Sixth, phosphatidylglycerophosphatase and protein-tyrosine phosphatase dephosphorylates PGP to form phosphatidylglycerol (PG). Last, cardiolipin synthase catalyzes the synthesis of cardiolipin by transferring a phosphatidyl group from a second CDP-diacylglycerol to PG. It requires a divalent metal cation cofactor.

References:
PMID 22409430, PMID 16305752, PMID 19393038